940296.3 (emmamglass/PATHGENN): Phenylpropanoid biosynthesis
Organism: Neisseria gonorrhoeae TCDC-NG08107
3 reactions and 2 genes.
The model file names no subsystems; reactions are grouped by the subsystem or pathway that their identifiers have in BiGG, VMH, KEGG or MetaCyc, so a group may be only a fragment of its pathway.
Gene identifiers with a prefix, such as npu:Npun_R3683, appear to be sequence matches in KEGG and can belong to other species.

1. S-Adenosyl-L-Methionine:Caffeoyl-Coa 3-O-Methyltransferase, EC 2.1.1.104
   5-Hydroxyferuloyl-CoA + S-Adenosyl-L-methionine <=> Sinapoyl-CoA + S-Adenosyl-homocysteine + H+  (cytosol)
   Genes: npu:Npun_R3683

2. phenylacrylic acid decarboxylase, EC 4.1.1.-
   4-Coumarate + H+ => 4-Vinylphenol + CO2  (cytosol)
   Genes: ngk:NGK_2616

3. rxn02415, EC 4.1.1.-
   Caffeate + H+ => 3,4-Dihydroxystyrene + CO2  (cytosol)
   Genes: ngk:NGK_2616